Base excision repair - Lactococcus lactis subsp. cremoris A76
KEGG pathway llr03410
Organism: Lactococcus lactis subsp. cremoris A76 (Prokaryotes > Bacteria > Bacilli > Lactococcus)
Derived from the reference map by orthology, which does not show that the pathway is active here.
Class: Genetic Information Processing > Replication and repair

[Genes]
- llh_8855: Exodeoxyribonuclease III [K01142; EC 3.1.11.2]
- llh_6145: DNA-3-methyladenine glycosylase [K01246; EC 3.2.2.20]
- llh_2465: DNA ligase [K01972; EC 6.5.1.2]
- llh_12435: DNA polymerase I [K02335; EC 2.7.7.7]
- llh_8520: A/G-specific adenine glycosylase [K03575; EC 3.2.2.31]
- llh_1415: Uracil-DNA glycosylase, family 1 [K03648; EC 3.2.2.27]
- llh_9825: Single-stranded-DNA-specific exonuclease RecJ [K07462; EC 3.1.-.-]
- llh_2070: Formamidopyrimidine-DNA glycosylase [K10563; EC 3.2.2.23, 4.2.99.18]
- llh_5870: Endonuclease III [K10773; EC 3.2.2.-, 4.2.99.18]
